# Vancomycin resistance - Chlamydia psittaci C19/98
KEGG pathway chc01502
Organism: Chlamydia psittaci C19/98 (Prokaryotes > Bacteria > Chlamydiota > Chlamydia)
Derived from the reference map by orthology, which does not show that the pathway is active here.
Class: Human Diseases > Drug resistance: antimicrobial

[Genes]
  murC (CPS0C_0927): UDP-N-acetylmuramate--alanine ligase [K01921; EC 6.3.2.4]
  murF (CPS0C_0933): UDP-N-acetylmuramoyl-tripeptide--D-alanyl-D-alanine ligase [K01929; EC 6.3.2.10]
  mraY (CPS0C_0932): phospho-N-acetylmuramoyl-pentapeptide-transferase [K01000; EC 2.7.8.13]
  CPS0C_0928: putative UDP-N-acetylglucosamine--N-acetylmuramyl-(pentapeptide) pyrophosphoryl-undecaprenol N-acetylglucosamine transferase [K02563; EC 2.4.1.227]
